Exchange and demand reactions in Bacillus cytotoxicus NVH 391-98
Subsystem of KBase model GCF_000017425.1, a genome-scale metabolic model of Bacillus cytotoxicus NVH 391-98. It holds 130 reactions.

Boundary reactions, extracellular space, leaves the system: Gly-Gln; ARSENOBETAINE; L-Serine; Amylotriose; GLCN; BET; Gly-Cys; D-Alanine; L-Aspartate; D-Mannitol; L-methionine R-oxide; Sulfoacetate; Deoxyguanosine; hexanesulfonate; Acetoacetate; Gly-Met; Taurine; Thymidine; Spermidine; Maltohexaose; L-Cysteate; Inosine; gly-asp-L; N-Acetyl-D-glucosamine; CELB; Butyro-betaine; L-Alanine; Fumarate; Deoxycytidine; Gly-Phe; Butyrate; Ornithine; Thyminose; Glycerol-3-phosphate; Isethionate; D-Methionine; Sorbitol; Hg2+; Sucrose; Maltose; Nitrite; MOPS; Ala-His; Adenosine; Uracil; Ursin; Uridine; Cys-Gly; L-Malate; L-Glutamine; L-Valine; Ala-Gln; Cd2+; BIOT; L-alanylglycine; Ala-Leu; L-Methionine S-oxide; L-Glutamate; GLUM; Pb; L-Methionine; PAN; Arsenate; CO2; Succinate; L-Arginine; Gly-Tyr; Riboflavin; (R)-3-Hydroxybutanoate; ala-L-asp-L; Gly-Leu; methanesulfonate; ala-L-glu-L; L-Lysine; Nitrate; Ferrichrome; gly-glu-L; Cytidine; Deoxyadenosine; met-L-ala-L; Deoxyinosine; L-Leucine; 4-Hydroxy-benzylalcohol; D-Ribose; Arsenite; gly-pro-L; Glycerol; PPi; Putrescine; TRHL; L-Proline; Deoxyuridine; ethanesulfonate; Glycine; Salicin; L-Isoleucine; Dulcose; D-Mannose; L-Lactate; XAN; HYXN; D-Serine; butanesulfonate; Formate; ala-L-Thr-L; crotonobetaine; gly-asn-L; D-Fructose.
Boundary reactions, extracellular space, both ways: Fe2+; Ca2+; O2; H+; Sulfate; Mn2+; Cl-; Molybdate; fe3; K+; Co2+; Phosphate; Cu2+; Zn2+; Mg; D-Glucose; NH3; Na+; H2O.
Boundary reactions, cytosol, leaves the system: Biomass; glycogen(n-1); S-Adenosyl-4-methylthio-2-oxobutanoate.